output_pathwaytools_IAI1 (PaulineGHG/aucomana): S-adenosyl-L-methionine salvage I
Organism: an organism or community that the file does not name
4 reactions and 4 genes.

1. 5'-methylthioadenosine/S-adenosylhomocysteine nucleosidase
   S-adenosyl-L-homocysteine + H2O => S-ribosyl-L-homocysteine + adenine  (cytosol)
   Genes: ECIAI1_0158

2. S-ribosylhomocysteinase
   S-ribosyl-L-homocysteine => L-homocysteine + autoinducer 2  (cytosol)
   Genes: ECIAI1_2782

3. 5-methyltetrahydropteroyltriglutamate- homocysteine S-methyltransferase
   5-methyltetrahydropteroyl tri-L-glutamate + L-homocysteine => tetrahydropteroyl tri-L-glutamate + L-methionine  (cytosol)
   Genes: ECIAI1_4024

4. methionine adenosyltransferase 1
   ATP + H2O + L-methionine => S-adenosyl-L-methionine + phosphate + diphosphate  (cytosol)
   Genes: ECIAI1_3075